iGC535_FructoseHigh (abzuniga22/gem3): Wood Ljungadhl Pathway
Organism: Nitrosomonas europaea
4 reactions and 2 genes.

reaction | equation | compartment | EC | gene rule | PMID
Carbon monoxide dehydrogenase / acetyl-CoA synthase 2 | Carbon monoxide + Ferredoxin (oxidized form 4:2) + H2O -> CO2 + Ferredoxin (reduced form 4:2) + 2 H+ | cytosol | - | ALW85_RS12015 | -
Formate-tetrahydrofolate ligase | ATP + Formate + 5,6,7,8-Tetrahydrofolate -> 10-Formyltetrahydrofolate + ADP + Phosphate | cytosol | 6.3.4.3 | ALW85_RS01910 | -
Methenyltetrahydrofolate cyclohydrolase | H2O + 5,10-Methenyltetrahydrofolate <-> 10-Formyltetrahydrofolate + H+ | cytosol | 1.5.1.15, 3.5.4.9 | ALW85_RS01910 | -
Methylenetetrahydrofolate dehydrogenase (NADP) | 5,10-Methylenetetrahydrofolate + NADP+ <-> 5,10-Methenyltetrahydrofolate + NADPH | cytosol | 1.5.1.5 | ALW85_RS01910 | -

Genes: ALW85_RS12015, ALW85_RS01910